Cardiolipin Biosynthesis CL(i-14:0/15:0/20:0/24:0) (SMP0233062, PW234807)

Organism: Homo sapiens
Category: Metabolite Pathway / Metabolic

Description:
Cardiolipin (CL) is an important component of the inner mitochondrial membrane where it constitutes about 20% of the total lipid composition. It is essential for the optimal function of numerous enzymes that are involved in mitochondrial energy metabolism (Wikipedia). Cardiolipin biosynthesis occurs mainly in the mitochondria, but there also exists an alternative synthesis route for CDP-diacylglycerol that takes place in the endoplasmic reticulum. This second route may supplement this pathway. All membrane-localized enzymes are coloured dark green in the image. First, dihydroxyacetone phosphate (or glycerone phosphate) from glycolysis is used by the cytosolic enzyme glycerol-3-phosphate dehydrogenase [NAD(+)] to synthesize sn-glycerol 3-phosphate. Second, the mitochondrial outer membrane enzyme glycerol-3-phosphate acyltransferase esterifies an acyl-group to the sn-1 position of sn-glycerol 3-phosphate to form 1-acyl-sn-glycerol 3-phosphate (lysophosphatidic acid or LPA). Third, the enzyme 1-acyl-sn-glycerol-3-phosphate acyltransferase converts LPA into phosphatidic acid (PA or 1,2-diacyl-sn-glycerol 3-phosphate) by esterifying an acyl-group to the sn-2 position of the glycerol backbone. PA is then transferred to the inner mitochondrial membrane to continue cardiolipin synthesis. Fourth, magnesium-dependent phosphatidate cytidylyltransferase catalyzes the conversion of PA into CDP-diacylglycerol. Fifth, CDP-diacylglycerol--glycerol-3-phosphate 3-phosphatidyltransferase synthesizes phosphatidylglycerophosphate (PGP). Sixth, phosphatidylglycerophosphatase and protein-tyrosine phosphatase dephosphorylates PGP to form phosphatidylglycerol (PG). Last, cardiolipin synthase catalyzes the synthesis of cardiolipin by transferring a phosphatidyl group from a second CDP-diacylglycerol to PG. It requires a divalent metal cation cofactor.

Reactions among these elements:
1. Dihydroxyacetone phosphate + NADH => Glycerol 3-phosphate + NAD; enzyme: Glycerol-3-phosphate dehydrogenase [NAD(+)], cytoplasmic (GPD1)
2. Isotetradecanoyl-CoA + Glycerol 3-phosphate => Coenzyme A + LysoPA(i-14:0/0:0); enzyme: Glycerol-3-phosphate acyltransferase (GPAM)

Proteins:
Glycerol-3-phosphate dehydrogenase [NAD(+)], cytoplasmic (GPD1, P21695); 1-Acyl-sn-glycerol-3-phosphate acyltransferase epsilon (AGPAT5, Q9NUQ2); Phosphatidate cytidylyltransferase 2 (CDS2, O95674); CDP-diacylglycerol--glycerol-3-phosphate 3-phosphatidyltransferase, mitochondrial (PGS1, Q32NB8); Phosphatidylglycerophosphatase and protein-tyrosine phosphatase 1 (PTPMT1, Q8WUK0); Cardiolipin synthase (CRLS1, Q9UJA2); Glycerol-3-phosphate acyltransferase

Genes in the diagram:
GPAM

Metabolites:
CDP-DG(20:0/24:0); Coenzyme A; Cytidine monophosphate; Cytidine triphosphate; Dihydroxyacetone phosphate; Glycerol 3-phosphate; Hydrogen Ion; Isotetradecanoyl-CoA; LysoPA(i-14:0/0:0); NAD; NADH; Pentadecanoyl-CoA; PG(16:0/16:0); Phosphate; Pyrophosphate; Water

References:
PMID 16678169, PMID 21173190, PMID 22409430, PMID 18238778, PMID 16460752, PMID 24549054, PMID 7772607, PMID 14702039, PMID 17974005